Organism: Bos taurus
Category: Metabolite Pathway / Metabolic
Propagated by homology from SMP0017292

## Summary
A triglyceride (TG, triacylglycerol, TAG, or triacylglyceride) is an ester derived from glycerol and three fatty acids. Triglycerides are the main constituents of body fat in humans and other animals, as well as vegetable fat. They are also present in the blood to enable the bidirectional transference of adipose fat and blood glucose from the liver, and are a major component of human skin oils. (Wikipedia) De novo biosynthesis of triglycerides is also known as the phosphatidic acid pathway, and it is mainly associated with the liver and adipose tissue. All membrane-localized enzymes are coloured dark green in the image. First, dihydroxyacetone phosphate (or glycerone phosphate) from glycolysis is used by the cytosolic enzyme glycerol-3-phosphate dehydrogenase [NAD(+)] to synthesize sn-glycerol 3-phosphate. Second, the mitochondrial outer membrane enzyme glycerol-3-phosphate acyltransferase esterifies an acyl-group to the sn-1 position of sn-glycerol 3-phosphate to form 1-acyl-sn-glycerol 3-phosphate (lysophosphatidic acid or LPA). The next three steps are localized to the endoplasmic reticulum membrane. The enzyme 1-acyl-sn-glycerol-3-phosphate acyltransferase converts LPA into phosphatidic acid (1,2-diacyl-sn-glycerol 3-phosphate) by esterifying an acyl-group to the sn-2 position of the glycerol backbone. Next, magnesium-dependent phosphatidate phosphatase catalyzes the conversion of phosphatidic acid into diacylglycerol. Last, the enzyme diacylglycerol O-acyltransferase synthesizes triacylglycerol from diacylglycerol and a fatty acyl-CoA.

## Reactions among these elements
1. Dihydroxyacetone phosphate + NADH => Glycerol 3-phosphate + NAD; catalyst: Glycerol-3-phosphate dehydrogenase [NAD(+)], cytoplasmic (GPD1)
2. Pentadecanoyl-CoA + Glycerol 3-phosphate => Coenzyme A + LysoPA(15:0/0:0); catalyst: Glycerol-3-phosphate acyltransferase (GNPAT), glycerol-3-phosphate acyltransferase
3. LysoPA(15:0/0:0) + Nervonoyl-CoA => Coenzyme A + PA(15:0/24:1(15Z)); catalyst: 1-Acyl-sn-glycerol-3-phosphate acyltransferase (AGPAT1)
4. PA(15:0/24:1(15Z)) + Water => DG(15:0/24:1(15Z)/0:0) + Phosphate; catalyst: Phosphatidate phosphatase
5. DG(15:0/24:1(15Z)/0:0) + Linoleoyl-CoA => TG(15:0/24:1(15Z)/18:2(9Z,12Z)) + Coenzyme A; catalyst: Diacylglycerol O-acyltransferase

## Proteins
Glycerol-3-phosphate dehydrogenase [NAD(+)], cytoplasmic (GPD1, Q5EA88)

## Metabolites
Coenzyme A; DG(15:0/24:1(15Z)/0:0); Dihydroxyacetone phosphate; Glycerol 3-phosphate; Hydrogen Ion; Linoleoyl-CoA; LysoPA(15:0/0:0); NAD; NADH; Nervonoyl-CoA; PA(15:0/24:1(15Z)); Pentadecanoyl-CoA; Phosphate; TG(15:0/24:1(15Z)/18:2(9Z,12Z)); Water

## References
PMID 16305752, PMID 16276094, PMID 11860120, PMID 19393038, PMID 11827942, PMID 12077321

Pathway: De Novo Triacylglycerol Biosynthesis TG(15:0/24:1(15Z)/18:2(9Z,12Z)) (SMP0151596, PW153265)